SRR9275362.asm1 (Gibbons-Lab/2021_microbiome_course_data): Tyrosine, Tryptophan, and Phenylalanine Metabolism
Organism: an organism or community that the file does not name
20 reactions and 22 genes.
The model file names no subsystems; reactions are grouped by the subsystem or pathway that their identifiers have in BiGG, VMH, KEGG or MetaCyc, so a group may be only a fragment of its pathway.

1. 3-deoxy-D-arabino-heptulosonate 7-phosphate synthetase (DDPA), EC 2.5.1.54
   D-Erythrose 4-phosphate + H2O + Phosphoenolpyruvate -> 2-Dehydro-3-deoxy-D-arabino-heptonate 7-phosphate + Phosphate  (cytosol)
   Genes: k141_11_114 or k141_11_115

2. 3-dehydroquinate synthase (DHQS), EC 4.2.3.4
   2-Dehydro-3-deoxy-D-arabino-heptonate 7-phosphate -> 3-Dehydroquinate + Phosphate  (cytosol)
   Genes: k141_21_239

3. 3-dehydroquinate dehydratase, irreversible (DHQTi), EC 4.2.1.10
   3-Dehydroquinate -> 3-Dehydroshikimate + H2O  (cytosol)
   Genes: k141_21_238 or k141_21_239 or k141_23_12

4. Shikimate dehydrogenase (SHK3Dr), EC 1.1.1.25, 1.1.1.282
   3-Dehydroshikimate + H+ + NADPH <-> NADP+ + Shikimate  (cytosol)
   Genes: k141_21_239 or k141_21_31

5. Shikimate kinase (SHKK), EC 2.7.1.71
   ATP + Shikimate -> ADP + H+ + Shikimate 5-phosphate  (cytosol)
   Genes: k141_21_239

6. 3-phosphoshikimate 1-carboxyvinyltransferase (PSCVT), EC 2.5.1.19
   Phosphoenolpyruvate + Shikimate 5-phosphate <-> 5-O-(1-Carboxyvinyl)-3-phosphoshikimate + Phosphate  (cytosol)
   Genes: k141_19_19 or k141_21_239 or k141_21_260

7. Chorismate synthase (CHORS), EC 4.2.3.5
   5-O-(1-Carboxyvinyl)-3-phosphoshikimate -> Chorismate + Phosphate  (cytosol)
   Genes: k141_21_240

8. Anthranilate synthase (ANS), EC 4.1.3.27
   Chorismate + L-Glutamine -> Anthranilate + L-Glutamate + H+ + Pyruvate  (cytosol)
   Genes: k141_17_231 or k141_21_96 or (k141_17_231 and k141_21_96) or (k141_20_92 and k141_21_96)

9. Anthranilate phosphoribosyltransferase (ANPRT), EC 2.4.2.18
   Anthranilate + 5-Phospho-alpha-D-ribose 1-diphosphate -> Diphosphate + N-(5-Phospho-D-ribosyl)anthranilate  (cytosol)
   Genes: k141_17_231 or k141_20_92 or k141_21_96

10. Phosphoribosylanthranilate isomerase (irreversible) (PRAIi), EC 5.3.1.24
   N-(5-Phospho-D-ribosyl)anthranilate -> 1-(2-Carboxyphenylamino)-1-deoxy-D-ribulose 5-phosphate  (cytosol)
   Genes: k141_19_84

11. Indole-3-glycerol-phosphate synthase (IGPS), EC 4.1.1.48
   1-(2-Carboxyphenylamino)-1-deoxy-D-ribulose 5-phosphate + H+ -> C'-(3-Indolyl)-glycerol 3-phosphate + CO2 + H2O  (cytosol)
   Genes: k141_17_231 or k141_21_95

12. Tryptophan synthase (indoleglycerol phosphate) (TRPS1), EC 4.2.1.20
   C'-(3-Indolyl)-glycerol 3-phosphate + L-Serine -> Glyceraldehyde 3-phosphate + H2O + L-Tryptophan  (cytosol)
   Genes: k141_21_94 or k141_21_95 or (k141_21_94 and k141_21_95)

13. Tryptophan synthase (indoleglycerol phosphate) (TRPS3), EC 4.1.2.8, 4.2.1.20
   C'-(3-Indolyl)-glycerol 3-phosphate -> Glyceraldehyde 3-phosphate + Indole  (cytosol)
   Genes: k141_21_94 or k141_21_95 or (k141_21_94 and k141_21_95)

14. Tryptophan synthase (indole) (TRPS2), EC 4.2.1.122, 4.2.1.20
   Indole + L-Serine -> H2O + L-Tryptophan  (cytosol)
   Genes: k141_21_95 or (k141_21_94 and k141_21_95)

15. Phenylalanine transaminase (PHETA1), EC 2.6.1.1, 2.6.1.5, 2.6.1.57, 2.6.1.9
   2-Oxoglutarate + L-Phenylalanine <-> L-Glutamate + Phenylpyruvate  (cytosol)
   Genes: k141_11_143 or k141_17_68 or k141_19_88 or k141_21_38 or k141_30_16

16. Tyrosine transaminase (TYRTA), EC 2.6.1.1, 2.6.1.5, 2.6.1.57, 2.6.1.9
   2-Oxoglutarate + L-Tyrosine <-> 3-(4-Hydroxyphenyl)pyruvate + L-Glutamate  (cytosol)
   Genes: k141_11_143 or k141_17_68 or k141_19_88 or k141_21_38 or k141_30_16

17. Tyrosine transaminase  irreversible (TYRTAi), EC 2.6.1.1, 2.6.1.5, 2.6.1.57, 2.6.1.9
   3-(4-Hydroxyphenyl)pyruvate + L-Glutamate -> 2-Oxoglutarate + L-Tyrosine  (cytosol)
   Genes: k141_11_143

18. Chorismate mutase (CHORM), EC 5.4.99.5
   Chorismate -> Prephenate  (cytosol)
   Genes: k141_9_3

19. Prephenate dehydrogenase (PPND), EC 1.3.1.12
   NAD+ + Prephenate -> 3-(4-Hydroxyphenyl)pyruvate + CO2 + NADH  (cytosol)
   Genes: k141_19_19 or k141_9_3

20. Prephenate dehydratase (PPNDH), EC 4.2.1.51, 4.2.1.91
   H+ + Prephenate -> CO2 + H2O + Phenylpyruvate  (cytosol)
   Genes: k141_19_20

Genes: k141_17_231, k141_20_92, k141_21_96, k141_9_3, k141_21_240, k141_11_114, k141_11_115, k141_21_239, k141_21_238, k141_23_12, k141_21_95, k141_11_143, k141_17_68, k141_19_88, k141_21_38, k141_30_16, k141_19_19, k141_19_20, k141_19_84, k141_21_260, k141_21_31, k141_21_94